Pathway: Biosynthesis of nucleotide sugars - Streptomyces solicamelliae
KEGG pathway ssoc01250
Organism: Streptomyces solicamelliae (Prokaryotes > Bacteria > Actinomycetota > Streptomyces)
The steps and any description are KEGG's general ones. This genome's genes are matched to them by orthology.
Class: Pathway map

UDP-MurNAc biosynthesis, Fru-6P => UDP-MurNAc (module M00995, complete in this genome):
Step 1: D-Fructose 6-phosphate => D-Glucosamine 6-phosphate. L-Glutamine + D-Fructose 6-phosphate <=> L-Glutamate + D-Glucosamine 6-phosphate (R00768, EC 2.6.1.16). Catalysed by glutamine---fructose-6-phosphate transaminase (isomerizing): glmS (ABZO31_11800), glmS (ABZO31_19930).
Step 2: D-Glucosamine 6-phosphate => alpha-D-Glucosamine 1-phosphate. alpha-D-Glucosamine 1-phosphate <=> D-Glucosamine 6-phosphate (R02060, EC 5.4.2.10). Catalysed by phosphoglucosamine mutase: glmM (ABZO31_19880).
Step 3: alpha-D-Glucosamine 1-phosphate => N-Acetyl-alpha-D-glucosamine 1-phosphate. Acetyl-CoA + alpha-D-Glucosamine 1-phosphate <=> CoA + N-Acetyl-alpha-D-glucosamine 1-phosphate (R05332, EC 2.3.1.157). Catalysed by bifunctional UDP-N-acetylglucosamine pyrophosphorylase / glucosamine-1-phosphate N-acetyltransferase: glmU (ABZO31_13300).
Step 4: N-Acetyl-alpha-D-glucosamine 1-phosphate => UDP-N-acetyl-alpha-D-glucosamine. UTP + N-Acetyl-alpha-D-glucosamine 1-phosphate <=> Diphosphate + UDP-N-acetyl-alpha-D-glucosamine (R00416, EC 2.7.7.23). Catalysed by bifunctional UDP-N-acetylglucosamine pyrophosphorylase / glucosamine-1-phosphate N-acetyltransferase: glmU.
Step 5: UDP-N-acetyl-alpha-D-glucosamine => UDP-N-acetyl-3-(1-carboxyvinyl)-D-glucosamine. Phosphoenolpyruvate + UDP-N-acetyl-alpha-D-glucosamine <=> UDP-N-acetyl-3-(1-carboxyvinyl)-D-glucosamine + Orthophosphate (R00660, EC 2.5.1.7). Catalysed by UDP-N-acetylglucosamine 1-carboxyvinyltransferase: murA (ABZO31_12385), ABZO31_17390, ABZO31_25845.
Step 6: UDP-N-acetyl-3-(1-carboxyvinyl)-D-glucosamine => UDP-N-acetylmuramate. UDP-N-acetylmuramate + NAD+ <=> UDP-N-acetyl-3-(1-carboxyvinyl)-D-glucosamine + NADH + H+ (R03191, EC 1.3.1.98). Catalysed by UDP-N-acetylmuramate dehydrogenase: ABZO31_19600. Alternatively: UDP-N-acetylmuramate + NADP+ <=> UDP-N-acetyl-3-(1-carboxyvinyl)-D-glucosamine + NADPH + H+ (R03192, EC 1.3.1.98). Catalysed by UDP-N-acetylmuramate dehydrogenase: ABZO31_19600.

GDP-Man biosynthesis, Fru-6P => GDP-Man (module M01000, complete in this genome):
Step 1: D-Fructose 6-phosphate <=> D-Mannose 6-phosphate. D-Mannose 6-phosphate <=> D-Fructose 6-phosphate (R00772, EC 5.3.1.8). Catalysed by mannose-6-phosphate isomerase: manA (ABZO31_12675).
Step 2: D-Mannose 6-phosphate <=> D-Mannose 1-phosphate (R01818, EC 5.4.2.8). Catalysed by phosphomannomutase: ABZO31_12690, ABZO31_20825; mannose-1-phosphate guanylyltransferase / phosphomannomutase: ABZO31_04355.
Step 3: D-Mannose 1-phosphate => GDP-mannose. GTP + D-Mannose 1-phosphate <=> Diphosphate + GDP-mannose (R00885, EC 2.7.7.13). Catalysed by mannose-1-phosphate guanylyltransferase: ABZO31_12740; mannose-1-phosphate guanylyltransferase / phosphomannomutase: ABZO31_04355.

UDP-Gal biosynthesis, Gal => UDP-Gal (module M00554, complete in this genome):
Step 1: alpha-D-Galactose => alpha-D-Galactose 1-phosphate. ATP + alpha-D-Galactose <=> ADP + alpha-D-Galactose 1-phosphate (R01092, EC 2.7.1.6). Catalysed by galactokinase: galK (ABZO31_13360).
Step 2: alpha-D-Galactose 1-phosphate => UDP-alpha-D-galactose. UDP-glucose + alpha-D-Galactose 1-phosphate <=> D-Glucose 1-phosphate + UDP-alpha-D-galactose (R00955, EC 2.7.7.12). Catalysed by UDPglucose--hexose-1-phosphate uridylyltransferase: galT (ABZO31_13370).

GDP-L-Fuc biosynthesis, GDP-Man => GDP-L-Fuc (module M01016, complete in this genome):
Step 1: GDP-mannose => GDP-4-dehydro-6-deoxy-D-mannose. GDP-mannose <=> GDP-4-dehydro-6-deoxy-D-mannose + H2O (R00888, EC 4.2.1.47). Catalysed by GDPmannose 4,6-dehydratase: gmd (ABZO31_04635), gmd (ABZO31_29675).
Step 2: GDP-4-dehydro-6-deoxy-D-mannose => GDP-L-fucose. GDP-L-fucose + NADP+ <=> GDP-4-dehydro-6-deoxy-D-mannose + NADPH + H+ (R05692, EC 1.1.1.271). Catalysed by GDP-L-fucose synthase: ABZO31_29680.

UDP-Glc biosynthesis, Glc => UDP-Glc (module M00549, partly present):
Step 1: alpha-D-Glucose => alpha-D-Glucose 6-phosphate. ATP + alpha-D-Glucose <=> ADP + alpha-D-Glucose 6-phosphate (R01786, EC 2.7.1.2). Catalysed by glucokinase: ABZO31_02935, ABZO31_08390, ABZO31_15015, ABZO31_26980. Alternatively: Polyphosphate + alpha-D-Glucose <=> Polyphosphate + alpha-D-Glucose 6-phosphate (R02189, EC 2.7.1.63). Catalysed by polyphosphate glucokinase: ppgK (ABZO31_21670).
Step 2: alpha-D-Glucose 6-phosphate => D-Glucose 1-phosphate. Reaction R00959. No gene is listed for this step.
Step 3: D-Glucose 1-phosphate => UDP-glucose. UTP + D-Glucose 1-phosphate <=> Diphosphate + UDP-glucose (R00289, EC 2.7.7.9). Catalysed by UTP--glucose-1-phosphate uridylyltransferase: galU (ABZO31_13630).

dTDP-6-deoxy-D-allose biosynthesis (module M00794, partly present):
Step 1: dTDP-4-oxo-6-deoxy-D-glucose => dTDP-4-oxo-6-deoxy-D-allose. Reaction R06437. No gene is listed for this step.
Step 2: dTDP-4-oxo-6-deoxy-D-allose => dTDP-6-deoxy-D-allose. dTDP-6-deoxy-D-allose + NAD+ <=> dTDP-4-oxo-6-deoxy-D-allose + NADH + H+ (R06438, EC 1.1.1.364). Catalysed by dTDP-4-dehydro-6-deoxy-alpha-D-gulose 4-ketoreductase: ABZO31_04670. Alternatively: dTDP-6-deoxy-D-allose + NADP+ <=> dTDP-4-oxo-6-deoxy-D-allose + NADPH + H+ (R10573, EC 1.1.1.364). Catalysed by dTDP-4-dehydro-6-deoxy-alpha-D-gulose 4-ketoreductase: ABZO31_04670.

dTDP-D-angolosamine biosynthesis (module M00803, partly present):
Step 1: dTDP-4-oxo-6-deoxy-D-glucose => dTDP-3,4-dioxo-2,6-dideoxy-D-glucose. dTDP-4-oxo-6-deoxy-D-glucose <=> dTDP-3,4-dioxo-2,6-dideoxy-D-glucose + H2O (R05518, EC 4.2.1.159). Catalysed by dTDP-4-dehydro-6-deoxy-alpha-D-glucopyranose 2,3-dehydratase: ABZO31_28460.
Step 2: dTDP-3,4-dioxo-2,6-dideoxy-D-glucose => dTDP-3-oxo-2,6-dideoxy-D-glucose. Reaction R08927. No gene is listed for this step.
Step 3: dTDP-3-oxo-2,6-dideoxy-D-glucose <=> dTDP-2,6-dideoxy-D-kanosamine (R08928). Catalysed by dTDP-3-amino-2,3,6-trideoxy-4-keto-D-glucose/dTDP-3-amino-3,4,6-trideoxy-alpha-D-glucose/dTDP-2,6-dideoxy-D-kanosamine transaminase: ABZO31_28450.
Step 4: dTDP-2,6-dideoxy-D-kanosamine => dTDP-D-angolosamine. Reaction R08929. No gene is listed for this step.

dTDP-L-Rha biosynthesis, Glc-1P => dTDP-L-Rha (module M00793, partly present):
Step 1: D-Glucose 1-phosphate => dTDP-glucose. dTTP + D-Glucose 1-phosphate <=> Diphosphate + dTDP-glucose (R02328, EC 2.7.7.24). Catalysed by glucose-1-phosphate thymidylyltransferase: rfbA (ABZO31_28425).
Step 2: dTDP-glucose => dTDP-4-oxo-6-deoxy-D-glucose. dTDP-glucose <=> dTDP-4-oxo-6-deoxy-D-glucose + H2O (R06513, EC 4.2.1.46). Catalysed by dTDP-glucose 4,6-dehydratase: rfbB (ABZO31_28430), ABZO31_32645.
Step 3: dTDP-4-oxo-6-deoxy-D-glucose => dTDP-4-dehydro-beta-L-rhamnose. Reaction R06514. No gene is listed for this step.
Step 4: dTDP-4-dehydro-beta-L-rhamnose => dTDP-L-rhamnose. Reaction R02777. No gene is listed for this step.

Further reactions:
* N-Acetyl-D-mannosamine 6-phosphate => N-Acetylneuraminate 9-phosphate. N-Acetylneuraminate 9-phosphate + Orthophosphate <=> N-Acetyl-D-mannosamine 6-phosphate + Phosphoenolpyruvate + H2O (R04435, EC 2.5.1.56). Catalysed by N-acetylneuraminate synthase: ABZO31_20640.
* dTDP-3,4-dioxo-2,6-dideoxy-D-glucose => dTDP-3-amino-2,3,6-trideoxy-4-keto-D-glucose. dTDP-3,4-dioxo-2,6-dideoxy-D-glucose + L-Glutamate <=> dTDP-3-amino-2,3,6-trideoxy-4-keto-D-glucose + 2-Oxoglutarate (R06631, EC 2.6.1.-). Catalysed by dTDP-3-amino-2,3,6-trideoxy-4-keto-D-glucose/dTDP-3-amino-3,4,6-trideoxy-alpha-D-glucose/dTDP-2,6-dideoxy-D-kanosamine transaminase: ABZO31_28450.
* UDP-N-acetyl-alpha-D-glucosamine => UDP-N-acetyl-2-amino-2-deoxy-D-glucuronate. UDP-N-acetyl-alpha-D-glucosamine + 2 NAD+ + H2O <=> UDP-N-acetyl-2-amino-2-deoxy-D-glucuronate + 2 NADH + 2 H+ (R00421, EC 1.1.1.136). Catalysed by UDP-N-acetyl-D-glucosamine dehydrogenase: ABZO31_10020, ABZO31_20125.
* UDP-2-acetamido-3-amino-2,3-dideoxy-alpha-D-glucuronate => UDP-2,3-diacetamido-2,3-dideoxy-alpha-D-glucuronate. Acetyl-CoA + UDP-2-acetamido-3-amino-2,3-dideoxy-alpha-D-glucuronate <=> CoA + UDP-2,3-diacetamido-2,3-dideoxy-alpha-D-glucuronate (R10100, EC 2.3.1.201). Catalysed by UDP-2-acetamido-3-amino-2,3-dideoxy-glucuronate N-acetyltransferase: ABZO31_10675.
* dTDP-3-oxo-4,6-dideoxy-D-glucose => dTDP-3-amino-3,4,6-trideoxy-D-glucose. dTDP-3-oxo-4,6-dideoxy-D-glucose + L-Glutamate <=> dTDP-3-amino-3,4,6-trideoxy-D-glucose + 2-Oxoglutarate (R06426, EC 2.6.1.106). Catalysed by dTDP-3-amino-2,3,6-trideoxy-4-keto-D-glucose/dTDP-3-amino-3,4,6-trideoxy-alpha-D-glucose/dTDP-2,6-dideoxy-D-kanosamine transaminase: ABZO31_28450.
* N-Acetyl-D-mannosamine => N-Acetylneuraminate. N-Acetylneuraminate + Orthophosphate <=> N-Acetyl-D-mannosamine + Phosphoenolpyruvate + H2O (R01804, EC 2.5.1.56). Catalysed by N-acetylneuraminate synthase: ABZO31_20640.
* UDP-glucose => UDP-glucuronate. UDP-glucose + H2O + 2 NAD+ <=> UDP-glucuronate + 2 NADH + 2 H+ (R00286, EC 1.1.1.22). Catalysed by UDPglucose 6-dehydrogenase: ABZO31_12800, ABZO31_32630.
* UDP-glucose <=> UDP-alpha-D-galactose (R00291, EC 5.1.3.2). Catalysed by UDP-glucose 4-epimerase: galE (ABZO31_13365), ABZO31_18820, galE (ABZO31_27970), galE (ABZO31_32635).
* dTDP-6-deoxy-beta-L-talose <=> dTDP-L-rhamnose (R10279, EC 5.1.3.25). Catalysed by dTDP-L-rhamnose 4-epimerase: ABZO31_28775.
* alpha-D-Glucose 6-phosphate <=> D-Fructose 6-phosphate (R13199, EC 5.3.1.9). Catalysed by glucose-6-phosphate isomerase: pgi (ABZO31_07255).
* D-Fructose => D-Fructose 6-phosphate. ATP + D-Fructose <=> ADP + D-Fructose 6-phosphate (R00760, EC 2.7.1.4). Catalysed by fructokinase: ABZO31_07320.

Modules complete in this genome:
* UDP-Gal biosynthesis, Gal => UDP-Gal (M00554)
* UDP-GlcNAc biosynthesis, prokaryotes, Fru-6P => UDP-GlcNAc (M00909)
* UDP-MurNAc biosynthesis, Fru-6P => UDP-MurNAc (M00995)
* GDP-L-Fuc biosynthesis, GDP-Man => GDP-L-Fuc (M01016)
* GDP-Man biosynthesis, Fru-6P => GDP-Man (M01000)
